A KEGG organism pathway
Organism: Shewanella putrefaciens 200 (Prokaryotes > Bacteria > other Gammaproteobacteria > Shewanella)
The steps and any description are KEGG's general ones. This genome's genes are matched to them by orthology.

Genes
  Sput200_0697: type I secretion outer membrane protein, TolC family [K12340]
  Sput200_0391: general secretion pathway protein D [K02453]
  Sput200_0390: general secretion pathway protein C [K02452]
  Sput200_0393: general secretion pathway protein F [K02455]
  Sput200_0394: general secretion pathway protein G [K02456]
  Sput200_0395: general secretion pathway protein H [K02457]
  Sput200_0396: general secretion pathway protein I [K02458]
  Sput200_0397: general secretion pathway protein J [K02459]
  Sput200_0398: general secretion pathway protein K [K02460]
  Sput200_0399: general secretion pathway protein L [K02461]
  Sput200_0400: General secretion pathway M protein [K02462]
  Sput200_0392: general secretory pathway protein E [K02454; EC 7.4.2.8]
  Sput200_2988: protein-export membrane protein SecD [K03072]
  Sput200_2506: protein-export membrane protein SecD [K03072]
  Sput200_2987: protein-export membrane protein SecF [K03074]
  Sput200_2505: protein-export membrane protein SecF [K03074]
  Sput200_0152: preprotein translocase, SecE subunit [K03073]
  Sput200_2980: preprotein translocase, SecG subunit [K03075]
  Sput200_0185: preprotein translocase, SecY subunit [K03076]
  Sput200_2507: preprotein translocase, YajC subunit [K03210]
  Sput200_4330: inner membrane insertase, YidC [K03217]
  Sput200_0363: preprotein translocase, SecA subunit [K03070; EC 7.4.2.8]
  Sput200_4095: signal recognition particle-docking protein FtsY [K03110]
  Sput200_4220: protein-export protein SecB [K03071]
  Sput200_1172: signal recognition particle protein [K03106; EC 3.6.5.4]
  Sput200_0427: twin-arginine translocation protein, TatA/E family subunit [K03116]
  Sput200_0426: twin-arginine translocation protein, TatB subunit [K03117]
  Sput200_0425: Sec-independent protein translocase, TatC subunit [K03118]

Name of this pathway: Bacterial secretion system - Shewanella putrefaciens 200
KEGG pathway shp03070
Class: Environmental Information Processing > Membrane transport
